KBase model GCF_000020385.1: Propanoate metabolism
Organism: Trichlorobacter lovleyi SZ
4 reactions and 5 genes.
The model file names no subsystems; reactions are grouped by the subsystem or pathway that their identifiers have in BiGG, VMH, KEGG or MetaCyc, so a group may be only a fragment of its pathway.

- H+ + D-methylmalonyl-CoA → CO2 + Propionyl-CoA in the cytosol. (S)-methylmalonyl-CoA carboxy-lyase (propanoyl-CoA-forming) (EC 4.1.1.41, 4.1.1.94, 7.2.4.3), encoded by GLOV_RS09020 or GLOV_RS06795.
- Phosphate + Propionyl-CoA ⇌ CoA + Propionyl phosphate in the cytosol. propanoyl-CoA:phosphate propanoyltransferase (EC 2.3.1.-, 2.3.1.222, 2.3.1.8), encoded by GLOV_RS05950.
- ATP + Propionate ⇌ ADP + Propionyl phosphate in the cytosol. ATP:propanoate phosphotransferase (EC 2.7.2.1, 2.7.2.15), encoded by GLOV_RS08705.
- Glycerone-phosphate → Phosphate + 2-Oxopropanal in the cytosol. glycerone-phosphate phosphate-lyase (methylglyoxal-forming) (EC 4.2.3.3), encoded by GLOV_RS02970.